One subsystem of AGORA2 Streptococcus mutans N29, a genome-scale metabolic model of Streptococcus mutans N29, version 2.01: 10 reactions and 10 genes.

reaction | equation | compartment | EC | gene rule | PMID
Lysine biosynthesis AAA pathway 2/AcetylCoA to Lysine | N2-Acetyl-L-aminoadipyl-delta-phosphate + Nicotinamide adenine dinucleotide phosphate - reduced => N2-Acetyl-L-aminoadipate semialdehyde + Nicotinamide adenine dinucleotide phosphate + hydrogenphosphate | cytosol | - | WP_002264294.1 or SMU56_RS07750 | -
N2-(D-1-carboxylethyl)-L-lysine:NADP+ oxidoreductase (L-lysine-forming) | Water + Lysopine + Nicotinamide adenine dinucleotide phosphate <=> proton + L-lysine + Nicotinamide adenine dinucleotide phosphate - reduced + Pyruvate | cytosol | - | SMU56_RS02910 or WP_002263447.1 | -
4-hydroxy-tetrahydrodipicolinate synthase | L-Aspartate 4-semialdehyde + Pyruvate <=> 4-hydroxy-tetrahydrodipicolinate + Water + proton | cytosol | - | 857138.3.314.peg | -
4-hydroxy-tetrahydrodipicolinate reductase | 4-hydroxy-tetrahydrodipicolinate + proton + Nicotinamide adenine dinucleotide - reduced <=> Water + Nicotinamide adenine dinucleotide + 2,3,4,5-Tetrahydrodipicolinate | cytosol | - | 857138.3.1488.peg | -
L,L-diaminopimelate aminotransferase (irreversible) | L-glutamate + Water + proton + 2,3,4,5-Tetrahydrodipicolinate => LL-2,6-Diaminoheptanedioate + 2-Oxoglutarate | cytosol | - | 857138.3.1155.peg | -
Acetyl-L,L-diaminopimelate aminotransferase | 2-Oxoglutarate + N6-Acetyl-LL-2,6-diaminoheptanedioate <=> N Acetyl L 2 amino 6 oxopimelate + L-glutamate | cytosol | 2.6.1.- | 857138.3.1896.peg | -
2,3,4,5-Tetrahydrodipicolinate conversion to L-2-Amino-6-oxopimelate (spontaneous) | Water + proton + 2,3,4,5-Tetrahydrodipicolinate => L-2-Amino-6-oxopimelate | cytosol | - | - | -
2,3,4,5-Tetrahydrodipicolinate:NAD+ oxidoreductase | Nicotinamide adenine dinucleotide + 2,3,4,5-Tetrahydrodipicolinate <=> 2,3-Dihydrodipicolinate + proton + Nicotinamide adenine dinucleotide - reduced | cytosol | - | WP_002277616.1 | -
dihydrodipicolinate reductase (NADPH) | 2,3-Dihydrodipicolinate + proton + Nicotinamide adenine dinucleotide phosphate - reduced => Nicotinamide adenine dinucleotide phosphate + 2,3,4,5-Tetrahydrodipicolinate | cytosol | 1.3.1.26 | WP_002277616.1 | -
N-acetyl-L,L-diaminopimelate deacetylase irreversible | Water + N6-Acetyl-LL-2,6-diaminoheptanedioate => LL-2,6-Diaminoheptanedioate + Acetate | cytosol | - | SMU56_RS00080 | -

Subsystem: Lysine metabolism